The Consensus Genome-Scale Metabolic Model of Yeast (SysBioChalmers/overflow): Glutathione metabolism
Organism: an organism or community that the file does not name
21 reactions and 28 genes.

reaction | equation | compartment | EC | gene rule | PMID
r_0460: gamma-glutamylcysteine synthetase | ATP + L-cysteine + L-glutamate -> ADP + H+ + L-gamma-glutamyl-L-cysteine + phosphate | cytoplasm | 6.3.2.2 | COBRAProtein471 | -
r_0485: glutathione synthetase | ATP + L-gamma-glutamyl-L-cysteine + L-glycine -> ADP + glutathione + H+ + phosphate | cytoplasm | 6.3.2.3 | COBRAProtein766 | -
r_0457: g-glutamyltransferase | glutathione + L-alanine -> L-cysteinylglycine + L-gamma-glutamyl-L-alanine | cytoplasm | 2.3.2.2, 3.4.19.13 | COBRAProtein625 | -
r_0483: glutathione peridoxase | 2 glutathione + hydrogen peroxide <-> glutathione disulfide + 2 H2O | cytoplasm | 1.11.1.15, 1.11.1.9 | COBRAProtein938 or COBRAProtein84 or COBRAProtein102 or COBRAProtein231 or COBRAProtein459 or COBRAProtein525 | -
r_0481: glutathione oxidoreductase | glutathione disulfide + H+ + NADPH -> 2 glutathione + NADP(+) | cytoplasm | 1.8.1.7 | (COBRAProtein102 and COBRAProtein853) or (COBRAProtein172 and COBRAProtein853) or (COBRAProtein231 and COBRAProtein853) or (COBRAProtein283 and COBRAProtein853) | -
r_0466: glucose 6-phosphate dehydrogenase | D-glucose 6-phosphate + NADP(+) -> 6-O-phosphono-D-glucono-1,5-lactone + H+ + NADPH | cytoplasm | 1.1.1.49 | COBRAProtein736 | 2269430
r_0659: isocitrate dehydrogenase (NADP) | isocitrate + NADP(+) <-> 2-oxoglutarate + carbon dioxide + NADPH | cytoplasm | 1.1.1.42 | COBRAProtein611 | 9175438
r_0889: phosphogluconate dehydrogenase | 6-phospho-D-gluconate + NADP(+) -> carbon dioxide + D-ribulose 5-phosphate + NADPH | cytoplasm | 1.1.1.44 | COBRAProtein377 or COBRAProtein425 | 24626
r_0482: glutathione oxidoreductase | glutathione disulfide + H+ + NADPH -> 2 glutathione + NADP(+) | mitochondrion | 1.8.1.7 | COBRAProtein848 and COBRAProtein853 | 14672937
r_2131: isocitrate dehydrogenase | isocitrate + NADP(+) -> 2-oxoglutarate + carbon dioxide + NADPH | mitochondrion | 1.1.1.42 | COBRAProtein131 | 1989987, 8099357
r_0661: isocitrate dehydrogenase (NADP+), peroxisomal | isocitrate + NADP(+) -> 2-oxoglutarate + carbon dioxide + NADPH | peroxisome | 1.1.1.42 | COBRAProtein717 | 9175438
r_0817: ornithine decarboxylase | H+ + ornithine -> carbon dioxide + putrescine | cytoplasm | 4.1.1.17 | COBRAProtein549 | -
r_1001: spermidine synthase | putrescine + S-adenosylmethioninamine -> 5'-S-methyl-5'-thioadenosine + H+ + spermidine | cytoplasm | 2.5.1.16 | COBRAProtein893 | -
r_1002: spermine synthase | S-adenosylmethioninamine + spermidine -> 5'-S-methyl-5'-thioadenosine + H+ + spermine | cytoplasm | 2.5.1.22 | COBRAProtein604 | -
r_0974: ribonucleotide reductase | ADP + TRX1 -> dADP + H2O + TRX1 disulphide | cytoplasm | 1.17.4.1 | COBRAProtein273 or COBRAProtein359 or COBRAProtein436 or COBRAProtein461 | -
r_0975: ribonucleotide reductase | ADP + TRX1 -> dADP + H2O + TRX1 disulphide | nucleus | 1.17.4.1 | COBRAProtein273 or COBRAProtein359 or COBRAProtein436 or COBRAProtein461 | -
r_0976: ribonucleotide reductase | CDP + TRX1 -> dCDP + H2O + TRX1 disulphide | cytoplasm | 1.17.4.1 | COBRAProtein273 or COBRAProtein359 or COBRAProtein436 or COBRAProtein461 | -
r_0977: ribonucleotide reductase | CDP + TRX1 -> dCDP + H2O + TRX1 disulphide | nucleus | 1.17.4.1 | COBRAProtein273 or COBRAProtein359 or COBRAProtein436 or COBRAProtein461 | -
r_0978: ribonucleotide reductase | GDP + TRX1 -> dGDP + H2O + TRX1 disulphide | cytoplasm | 1.17.4.1 | COBRAProtein273 or COBRAProtein359 or COBRAProtein436 or COBRAProtein461 | -
r_0979: ribonucleotide reductase | GDP + TRX1 -> dGDP + H2O + TRX1 disulphide | nucleus | 1.17.4.1 | COBRAProtein273 or COBRAProtein359 or COBRAProtein436 or COBRAProtein461 | -
r_1039: thioredoxin reductase (NADPH) | H+ + NADPH + TRX1 disulphide -> NADP(+) + TRX1 | mitochondrion | 1.8.1.7, 1.8.1.9 | (COBRAProtein121 and COBRAProtein417) or (COBRAProtein121 and COBRAProtein853) | 15701801

Genes: COBRAProtein625, COBRAProtein471, COBRAProtein736, COBRAProtein102, COBRAProtein853, COBRAProtein172, COBRAProtein231, COBRAProtein283, COBRAProtein848, COBRAProtein938, COBRAProtein84, COBRAProtein459, COBRAProtein525, COBRAProtein766, COBRAProtein611, COBRAProtein717, COBRAProtein549, COBRAProtein377, COBRAProtein425, COBRAProtein273, COBRAProtein359, COBRAProtein436, COBRAProtein461, COBRAProtein893, COBRAProtein604, COBRAProtein121, COBRAProtein417, COBRAProtein131